Model Exported from COBRA Toolbox (chan-csu/Reinforcement_Learning_Modeling): Reactions with no subsystem
Organism: Escherichia coli str. K-12 substr. MG1655
2 reactions.

1. Amylase production (in g)
   0.853203 L-Alanine + 0.360241 L-Arginine + 0.758403 L-Asparagine + 0.587762 L-Aspartate + 0.0379201 L-Cysteine + 40.6125 ATP + 0.379201 L-Glutamine + 0.398161 L-Glutamate + 0.701523 Glycine + 0.606722 L-Leucine + 0.379201 L-Lysine + 31.5875 H2O + 0.151681 L-Methionine + 0.265441 L-Histidine + 0.398161 L-Phenylalanine + 0.492962 L-Isoleucine + 0.265441 L-Proline + 0.436082 L-Valine + 0.549842 L-Threonine + 0.853203 L-Serine + 0.227521 L-Tryptophan + 0.341281 L-Tyrosine -> 40.6125 ADP + 40.6125 H+ + 40.6125 Phosphate + Mature Bacillus subtilis amylase C3040H4569N861O981S11  (cytoplasm)

2. Amylase transport
   Mature Bacillus subtilis amylase C3040H4569N861O981S11 [cytoplasm] -> Mature Bacillus subtilis amylase C3040H4569N861O981S11 [extracellular]